Central Metabolism in an organism or community that the file does not name
Subsystem of iEhep (maureencarey/paradigm), a genome-scale metabolic model of an organism or community that the file does not name. It holds 3 reactions and 1 gene.
The model file names no subsystems; reactions are grouped by the subsystem or pathway that their identifiers have in BiGG, VMH, KEGG or MetaCyc, so a group may be only a fragment of its pathway.

reaction | equation | compartment | EC | gene rule | PMID
Glycerol-3-phosphate dehydrogenase (FAD) | FAD + Glycerol 3-phosphate -> Dihydroxyacetone phosphate + FADH2 | cytoplasm | 1.1.5.3, 1.1.99.5 | - | -
Pyruvate,phosphate dikinase. | ATP + Phosphate + Pyruvate -> AMP + H+ + Phosphoenolpyruvate + Diphosphate | cytoplasm | 2.7.9.1 | EHP00_426 | -
Ribulose-bisphosphate carboxylase | CO2 + H2O + D-Ribulose 1,5-bisphosphate -> 2 3-Phospho-D-glycerate + 2 H+ | cytoplasm | 4.1.1.39 | - | -